A KEGG organism pathway
Organism: Acinetobacter baumannii AB307-0294 (Prokaryotes > Bacteria > other Gammaproteobacteria > Acinetobacter)
Derived from the reference map by orthology, which does not show that the pathway is active here.

[Reaction sequence 1]
Step 1: L-Glutamate => gamma-L-Glutamyl-L-cysteine. ATP + L-Glutamate + L-Cysteine <=> ADP + Orthophosphate + gamma-L-Glutamyl-L-cysteine (R00894, EC 6.3.2.2). Catalysed by glutamate---cysteine ligase: gshA (ABBFA_00110).
Step 2: gamma-L-Glutamyl-L-cysteine => Glutathione. ATP + gamma-L-Glutamyl-L-cysteine + Glycine <=> ADP + Orthophosphate + Glutathione (R00497, EC 6.3.2.3). Catalysed by glutathione synthase: gshB (ABBFA_00141).

[Further reactions]
  5-Oxoproline => L-Glutamate. ATP + 5-Oxoproline + 2 H2O <=> ADP + Orthophosphate + L-Glutamate (R00251, EC 3.5.2.9). Catalysed by 5-oxoprolinase (ATP-hydrolysing) subunit A: ABBFA_02234.
  Glutathione => Glutathione disulfide. Hydrogen peroxide + 2 Glutathione <=> Glutathione disulfide + 2 H2O (R00274, EC 1.11.1.9). Catalysed by glutathione peroxidase: gpx1 (ABBFA_01992), ABBFA_03331.
  Glutathione => Cys-Gly + L-Glutamate. Glutathione + H2O <=> Cys-Gly + L-Glutamate (R00494, EC 3.4.19.13). Catalysed by gamma-glutamyltranspeptidase / glutathione hydrolase: ggt (ABBFA_02682).
  Cys-Gly => Glycine + L-Cysteine. Cys-Gly + H2O <=> L-Cysteine + Glycine (R00899, EC 3.4.11.1, 3.4.11.2, 3.4.13.-). Catalysed by leucyl aminopeptidase: pepA (ABBFA_03276); aminopeptidase N: pepN_2 (ABBFA_01353); dipeptidase D: pepD (ABBFA_01154).
  Glutathione + L-Amino acid => (5-L-Glutamyl)-L-amino acid + Cys-Gly. Glutathione + L-Amino acid <=> Cys-Gly + (5-L-Glutamyl)-L-amino acid (R01262, EC 2.3.2.2). Catalysed by gamma-glutamyltranspeptidase / glutathione hydrolase: ggt.
  RX + Glutathione => R-S-Glutathione. RX + Glutathione <=> Halide + R-S-Glutathione (R03522, EC 2.5.1.18). Catalysed by glutathione S-transferase: yfcG_1 (ABBFA_00017), ligE (ABBFA_01358), ABBFA_01971, yfcF (ABBFA_02046), gstB_1 (ABBFA_02348), gstB_2 (ABBFA_02351), yfcG_3 (ABBFA_03103), dcmA (ABBFA_03351).
  R-S-Glutathione => R-S-Cysteinylglycine + L-Glutamate. R-S-Glutathione + H2O <=> R-S-Cysteinylglycine + L-Glutamate (R03916, EC 2.3.2.2). Catalysed by gamma-glutamyltranspeptidase / glutathione hydrolase: ggt.
  R-S-Cysteinylglycine => S-Substituted L-cysteine + Glycine. R-S-Cysteinylglycine + H2O <=> S-Substituted L-cysteine + Glycine (R04951, EC 3.4.11.1, 3.4.11.2, 3.4.13.-). Catalysed by leucyl aminopeptidase: pepA; aminopeptidase N: pepN_2; dipeptidase D: pepD.
  NADP+ => NADPH. Isocitrate + NADP+ <=> 2-Oxoglutarate + CO2 + NADPH + H+ (R00267, EC 1.1.1.42). Catalysed by isocitrate dehydrogenase: icd_1 (ABBFA_00957), icd_2 (ABBFA_00959).

The pathway described above: Glutathione metabolism - Acinetobacter baumannii AB307-0294
KEGG pathway abb00480
Class: Metabolism > Metabolism of other amino acids

[Modules complete in this genome]
  Glutathione biosynthesis, glutamate => glutathione (M00118)
